One subsystem of Variovorax_CF313_pacbio.gbk_genome_proteins_newids (pranjan77/syncom_tests), a genome-scale metabolic model of an organism or community that the file does not name: 13 reactions and 3 genes.
The model file names no subsystems; reactions are grouped by the subsystem or pathway that their identifiers have in BiGG, VMH, KEGG or MetaCyc, so a group may be only a fragment of its pathway.

1. 2-Acetolactate methylmutase
   (S)-2-Acetolactate -> 2-Oxo-3-hydroxyisovalerate  (cytosol)

2. (R)-2,3-Dihydroxy-3-methylbutanoate:NADP+ oxidoreductase
   (R)-2,3-Dihydroxy-3-methylbutanoate + NADP+ <-> 2-Oxo-3-hydroxyisovalerate + H+ + NADPH  (cytosol)

3. O3-Acetyl-L-serine acetate-lyase (adding hydrogen sulfide)
   O-Acetyl-L-serine + Reduced thioredoxin + Thiosulfate -> Acetate + L-Cysteine + Sulfite + Oxidized thioredoxin + H+  (cytosol)
   Genes: Variovorax_CF313_pacbio_PROKKA_01377

4. Aspartate-semialdehyde dehydrogenase
   4-Phospho-L-aspartate + NADPH + H+ <-> L-Aspartate 4-semialdehyde + NADP+ + Phosphate  (cytosol)

5. L-Aspartate 2-oxoglutarate aminotransferase
   L-Arogenate + Oxaloacetate <-> L-Aspartate + Prephenate + H+  (cytosol)

6. 5-methyltetrahydropteroyltriglutamate methyltransferase
   S-Adenosyl-L-homocysteine + H+ + 5 Methyltetrahydropteroyltri L glutamate C25H36N8O12 <-> S-Adenosyl-L-methionine + Tetrahydropteroyltri L glutamate C24H34N8O12  (cytosol)

7. Ornithine carbamoyltransferase
   Carbamoyl phosphate + Ornithine <-> L-Citrulline + H+ + Phosphate  (cytosol)
   Genes: Variovorax_CF313_pacbio_PROKKA_03426

8. Ornithine cyclodeaminase
   Ornithine -> Ammonium + L-Proline  (cytosol)

9. 3-phosphoshikimate 1-carboxyvinyltransferase
   Phosphoenolpyruvate + Shikimate 5-phosphate <-> 5-O-(1-Carboxyvinyl)-3-phosphoshikimate + Phosphate  (cytosol)

10. Isobutyryl phosphotransacetylase
   Isobutyryl-CoA + Phosphate -> CoA + Isobutyryl phosphate  (cytosol)

11. Isobutyryl p acyl kinase
   ADP + Isobutyryl phosphate -> 2 methylpropanoic acid + ATP  (cytosol)

12. 2 methylpropanoic acid transport H symport
   2 methylpropanoic acid [cytosol] + H+ [cytosol] <-> 2 methylpropanoic acid [extracellular space] + H+ [extracellular space]

13. PUTA3, EC 1.2.1.88, 1.5.1.12
   L-Glutamate 5-semialdehyde + H2O + NAD+ -> L-Glutamate + 2 H+ + NADH  (cytosol)
   Genes: Variovorax_CF313_pacbio_PROKKA_01654
   Rhea 30235, 30236; KEGG R00245; MetaNetX MNXR103352

Subsystem: Amino Acid Metabolism